Organism: Herminiimonas arsenicoxydans
Category: Metabolite Pathway / Metabolic
Propagated by homology from SMP0653532

Description:
The metabolism of 1-Acyl-sn-glycero-3-phosphoethanolamine compounds represents a tightly coordinated sequence of biosynthetic and degradative processes that connect lipid metabolism with central carbon pathways such as glycolysis. The pathway typically begins with the formation of glycerol 3-phosphate, generated through the NADPH-dependent reduction of dihydroxyacetone phosphate (DHAP) by glycerol-3-phosphate dehydrogenase, linking the lipid pathway to glycolytic intermediates. This glycerol 3-phosphate then serves as a foundational scaffold for phospholipid biosynthesis. In the first acylation step, glycerol-3-phosphate acyltransferase transfers an acyl group from a corresponding acyl-CoA (such as lauroyl-, myristoyl-, or palmitoyl-CoA) to the sn-1 position, producing a lysophosphatidic acid (LysoPA) species. A second acyl chain, typically unsaturated, is added at the sn-2 position by 1-acylglycerol-3-phosphate O-acyltransferase, forming a fully acylated phosphatidic acid (PA). This PA is then activated by CDP-diglyceride synthetase using cytidine triphosphate (CTP) to yield CDP-diacylglycerol (CDP-DG), a key intermediate in the biosynthesis of phospholipids. Through the action of phosphatidylserine synthase, L-serine is incorporated to form phosphatidylserine (PS), which is subsequently decarboxylated by phosphatidylserine decarboxylase to produce phosphatidylethanolamine (PE). This PE can then undergo N-acylation of its ethanolamine headgroup, catalyzed by phospholipase A1, which transfers an additional acyl group (often saturated) from an acyl-CoA to form 1-Acyl-sn-glycero-3-phosphoethanolamine (N-acyl-PE). At this point, the N-acyl-PE molecule may function as a membrane-associated signaling or structural lipid. However, it can also be routed back into central metabolism. Glycerophosphoryl diester phosphodiesterase hydrolyzes the compound to yield 1-acyl-sn-glycerol 3-phosphate, ethanolamine, and a proton. The liberated ethanolamine is further catabolized by ethanolamine ammonia-lyase, which converts it into acetaldehyde and ammonia. Acetaldehyde is then oxidized by acetaldehyde dehydrogenase in the presence of NAD⁺ and Coenzyme A to form acetyl-CoA, a core metabolic intermediate that feeds directly into the TCA cycle or glycolysis via the acetyl-CoA.

Pathway: 2-Acyl-sn-glycero-3-phosphoglycerol (N-C14:0) metabolism (SMP0710289)